One subsystem of AlgaGEM (anvasquezre/cobrapy_pipeline), a genome-scale metabolic model of an organism or community that the file does not name: 4 reactions and 9 genes.

1. CHLREDRAFT_144677 hypothetical protein  [SP:A8IKX4_CHLRE]
   Linoleate + Oxygen_c -> (9Z,11E)-(13S)-13-Hydroperoxyoctadeca-9,11-dienoic acid  (cytosol)
   Genes: CHLREDRAFT_144677

2. CHLREDRAFT_132186 hypothetical protein  [SP:A8JBH9_CHLRE]
   13(S)-HODE + NAD+ -> 13-OxoODE + NADH + H+_c  (cytosol)
   Genes: CHLREDRAFT_132186 or CHLREDRAFT_191453 or CHLREDRAFT_41173

3. cytochrome P450, CYP711 clan  [SP:A8ITR3_CHLRE]
   Linoleate + Oxygen_c + NADPH + H+_c -> 9(10)-EpOME + NADP+ + H2O_c  (cytosol)
   Genes: CHLREDRAFT_196691 or CHLREDRAFT_196693 or CHLREDRAFT_196700 or CHLREDRAFT_196714 or CHLREDRAFT_196715

4. cytochrome P450, CYP711 clan  [SP:A8ITR3_CHLRE]
   Linoleate + Oxygen_c + NADPH + H+_c -> 12(13)-EpOME + NADP+ + H2O_c  (cytosol)
   Genes: CHLREDRAFT_196691 or CHLREDRAFT_196693 or CHLREDRAFT_196700 or CHLREDRAFT_196714 or CHLREDRAFT_196715

Genes: CHLREDRAFT_144677, CHLREDRAFT_196691, CHLREDRAFT_196693, CHLREDRAFT_196700, CHLREDRAFT_196714, CHLREDRAFT_196715, CHLREDRAFT_132186, CHLREDRAFT_191453, CHLREDRAFT_41173

Subsystem: Linoleic acid metabolism